A KEGG organism pathway
Organism: Erysipelothrix sp. Poltava (Prokaryotes > Bacteria > other Bacillota > Erysipelothrix)
Derived from the reference map by orthology, which does not show that the pathway is active here.

Reactions:
  alpha-D-Galactose => alpha-D-Galactose 1-phosphate. ATP + alpha-D-Galactose <=> ADP + alpha-D-Galactose 1-phosphate (R01092, EC 2.7.1.6). Catalysed by galactokinase: galK (MX850_11495).
  D-Tagatose 6-phosphate <=> D-Tagatose 1,6-bisphosphate. D-Tagatose 6-phosphate + ATP <=> D-Tagatose 1,6-bisphosphate + ADP (R03236, EC 2.7.1.11). Catalysed by ATP-dependent phosphofructokinase / diphosphate-dependent phosphofructokinase: MX850_03785.
  Galactitol => Galactitol 1-phosphate. Galactitol + Protein N(pi)-phospho-L-histidine <=> Galactitol 1-phosphate + Protein histidine (R05570, EC 2.7.1.200). Catalysed by galactitol PTS system EIIA component: MX850_05895; galactitol PTS system EIIB component: MX850_05890.
  Lactose => alpha-D-Glucose + D-Galactose. Lactose + H2O <=> alpha-D-Glucose + D-Galactose (R01678, EC 3.2.1.23). Catalysed by beta-galactosidase: MX850_01750.
  alpha-D-Glucose <=> alpha-D-Glucose 6-phosphate. ATP + alpha-D-Glucose <=> ADP + alpha-D-Glucose 6-phosphate (R01786, EC 2.7.1.2). Catalysed by glucokinase: MX850_03480, MX850_05080.
  Galactan => D-Galactose. Galactan + H2O <=> D-Galactose + Galactan (R01105, EC 3.2.1.23). Catalysed by beta-galactosidase: MX850_01750.
  N-Acetyl-D-galactosamine => N-Acetyl-D-galactosamine 6-phosphate. N-Acetyl-D-galactosamine + Protein N(pi)-phospho-L-histidine <=> N-Acetyl-D-galactosamine 6-phosphate + Protein histidine (R08366, EC 2.7.1.-). Catalysed by N-acetylgalactosamine PTS system EIIA component: agaF (MX850_04795), MX850_10540; N-acetylgalactosamine PTS system EIIC component: MX850_10455.
  D-Galactosamine 6-phosphate => D-Tagatose 6-phosphate. D-Galactosamine 6-phosphate + H2O <=> D-Tagatose 6-phosphate + Ammonia (R08365, EC 3.5.99.-). Catalysed by D-galactosamine 6-phosphate deaminase/isomerase: MX850_04790.
  D-Galactosamine => D-Galactosamine 6-phosphate. D-Galactosamine + Protein N(pi)-phospho-L-histidine <=> D-Galactosamine 6-phosphate + Protein histidine (R08367, EC 2.7.1.-). Catalysed by N-acetylgalactosamine PTS system EIIA component: agaF, MX850_10540.

Compounds on the reference map, across all species:
UDP-glucose; D-Glucose; UDP-alpha-D-galactose; D-Fructose 6-phosphate; Sucrose; D-Fructose; D-Glucose 1-phosphate; Glycerone phosphate; Glycerol; D-Glyceraldehyde 3-phosphate; D-Galactose; myo-Inositol; D-Mannose; Lactose; alpha-D-Glucose; alpha-D-Galactose 1-phosphate; Raffinose; D-Glyceraldehyde; alpha-D-Glucose 6-phosphate; D-Sorbitol; D-Tagatose; D-Galactonate; alpha-D-Galactose; D-Tagatose 6-phosphate; D-Galactose 6-phosphate; N-Acetyl-D-galactosamine; 2-Dehydro-3-deoxy-D-galactonate; alpha-D-Galactosyl-(1->3)-1D-myo-inositol; 2-Dehydro-3-deoxy-6-phospho-D-galactonate; Stachyose; Galactitol; D-Galactosamine; D-Galactono-1,5-lactone; D-Galactono-1,4-lactone; UDP-alpha-D-galactofuranose; D-Tagatose 1,6-bisphosphate; Lactose 6'-phosphate; Melibiitol; Epimelibiose; 3-beta-D-Galactosyl-sn-glycerol; Melibiose; D-Gal alpha 1->6D-Gal alpha 1->6D-Glucose; Galactan; Galactitol 1-phosphate; N-Acetyl-D-galactosamine 6-phosphate; D-Galactosamine 6-phosphate

The pathway described above: Galactose metabolism - Erysipelothrix sp. Poltava
KEGG pathway erv00052
Class: Metabolism > Carbohydrate metabolism

Related pathways:
  Glycolysis / Gluconeogenesis; Pentose phosphate pathway; Pentose and glucuronate interconversions; Fructose and mannose metabolism; Amino sugar and nucleotide sugar metabolism
